A KEGG organism pathway
Organism: Silvanigrella aquatica (Prokaryotes > Bacteria > Bdellovibrionota > Silvanigrella)
The steps and any description are KEGG's general ones. This genome's genes are matched to them by orthology.

## Reactions
trans-Cinnamate => cis-3-(3-Carboxyethenyl)-3,5-cyclohexadiene-1,2-diol. trans-Cinnamate + Oxygen + NADH + H+ <=> cis-3-(3-Carboxyethenyl)-3,5-cyclohexadiene-1,2-diol + NAD+ (R06783, EC 1.14.12.19). Catalysed by 3-phenylpropionate/trans-cinnamate dioxygenase ferredoxin component: AXG55_05400.
Phenylpropanoate => cis-3-(Carboxy-ethyl)-3,5-cyclo-hexadiene-1,2-diol. Phenylpropanoate + Oxygen + NADH + H+ <=> cis-3-(Carboxy-ethyl)-3,5-cyclo-hexadiene-1,2-diol + NAD+ (R06782, EC 1.14.12.19). Catalysed by 3-phenylpropionate/trans-cinnamate dioxygenase ferredoxin component: AXG55_05400.
1-Hydroxymethylnaphthalene => 1-Naphthaldehyde. 1-Hydroxymethylnaphthalene + NAD+ <=> 1-Naphthaldehyde + NADH + H+ (R06917, EC 1.1.1.1). Catalysed by S-(hydroxymethyl)glutathione dehydrogenase / alcohol dehydrogenase: AXG55_13490.
(2-Naphthyl)methanol => 2-Naphthaldehyde. (2-Naphthyl)methanol + NAD+ <=> 2-Naphthaldehyde + NADH + H+ (R06927, EC 1.1.1.1). Catalysed by S-(hydroxymethyl)glutathione dehydrogenase / alcohol dehydrogenase: AXG55_13490.

This pathway is Degradation of aromatic compounds - Silvanigrella aquatica.
KEGG pathway saqi01220
Class: Pathway map
